R Group Synthesis in Homo sapiens
Subsystem of OVCAR_5_Zielinski_2017_core (PhysiCelldFBA/dfba_sbml_models), a genome-scale metabolic model of Homo sapiens. It holds 5 reactions.
The model file names no subsystems; reactions are grouped by the subsystem or pathway that their identifiers have in BiGG, VMH, KEGG or MetaCyc, so a group may be only a fragment of its pathway.

1. R group coenzyme a ligase
   R total Coenzyme A + H2O <=> R total + CoA + H+  (cytosol)

2. R group coenzyme a ligase
   R total 2 coenzyme A + H2O <=> R total 2 position + CoA + H+  (cytosol)

3. R group to palmitate conversion
   R total Coenzyme A <=> Palmitoyl-CoA (n-C16:0CoA)  (cytosol)

4. R group artificial flux
   Palmitoyl-CoA (n-C16:0CoA) => R group 1 Coenzyme A homo sapiens  (cytosol)

5. R group to palmitate conversion
   R total 2 coenzyme A <=> Palmitoyl-CoA (n-C16:0CoA)  (cytosol)